Folate Metabolism in an organism or community that the file does not name
Subsystem of completeGapfilledEcoliModel (Tjmoutinho/CANYUNs), a genome-scale metabolic model of an organism or community that the file does not name. It holds 8 reactions and 11 genes.
The model file names no subsystems; reactions are grouped by the subsystem or pathway that their identifiers have in BiGG, VMH, KEGG or MetaCyc, so a group may be only a fragment of its pathway.

1. Glycolaldehyde dehydrogenase, EC 1.2.1.21
   Glycolaldehyde + H2O + Nicotinamide adenine dinucleotide → Glycolate + 2 H+ + Nicotinamide adenine dinucleotide - reduced  (cytosol)
   Genes: fig_511145_12_peg_1478_b1415_VBIEscCol129921_1478_

2. Aminomethyltransferase, EC 2.1.2.10
   5-Formyltetrahydrofolate + H+ → H2O + 5,10-Methenyltetrahydrofolate  (cytosol)
   Genes: fig_511145_12_peg_3006_b2912_VBIEscCol129921_3006_

3. Methenyltetrahydrofolate cyclohydrolase, EC 1.5.1.15, 3.5.4.9
   H2O + 5,10-Methenyltetrahydrofolate ⇌ 10-Formyltetrahydrofolate + H+  (cytosol)
   Genes: fig_511145_12_peg_550_b0529_VBIEscCol129921_0550_

4. Formyltetrahydrofolate deformylase, EC 3.5.1.10
   10-Formyltetrahydrofolate + H2O → Formate + H+ + 5,6,7,8-Tetrahydrofolate  (cytosol)
   Genes: fig_511145_12_peg_1280_b1232_VBIEscCol129921_1280_

5. Glycine Cleavage System, EC 1.4.4.2, 1.8.1.4, 2.1.2.10
   Glycine + Nicotinamide adenine dinucleotide + 5,6,7,8-Tetrahydrofolate → CO2 + 5,10-Methylenetetrahydrofolate + Nicotinamide adenine dinucleotide - reduced + Ammonium  (cytosol)
   Genes: fig_511145_12_peg_118_b0116_VBIEscCol129921_0118_ or fig_511145_12_peg_311_b0304_VBIEscCol129921_0311_ or (fig_511145_12_peg_118_b0116_VBIEscCol129921_0118_ and fig_511145_12_peg_2998_b2903_VBIEscCol129921_2998_) or (fig_511145_12_peg_118_b0116_VBIEscCol129921_0118_ and fig_511145_12_peg_2998_b2903_VBIEscCol129921_2998_ and fig_511145_12_peg_2999_b2904_VBIEscCol129921_2999_) or (fig_511145_12_peg_118_b0116_VBIEscCol129921_0118_ and fig_511145_12_peg_2998_b2903_VBIEscCol129921_2998_ and fig_511145_12_peg_2999_b2904_VBIEscCol129921_2999_ and fig_511145_12_peg_3000_b2905_VBIEscCol129921_3000_)

6. Methylenetetrahydrofolate dehydrogenase (NADP), EC 1.5.1.5
   5,10-Methylenetetrahydrofolate + Nicotinamide adenine dinucleotide phosphate ⇌ 5,10-Methenyltetrahydrofolate + Nicotinamide adenine dinucleotide phosphate - reduced  (cytosol)
   Genes: fig_511145_12_peg_550_b0529_VBIEscCol129921_0550_

7. Tetrahydrofolate aminomethyltransferase, EC 2.1.2.10
   H2O + 5,10-Methenyltetrahydrofolate → 5-Formyltetrahydrofolate + H+  (cytosol)
   Genes: fig_511145_12_peg_2653_b2551_VBIEscCol129921_2653_

8. 5,10-methylenetetrahydrofolate reductase (NADH), EC 1.5.1.20
   2 H+ + 5,10-Methylenetetrahydrofolate + Nicotinamide adenine dinucleotide - reduced → 5-Methyltetrahydrofolate + Nicotinamide adenine dinucleotide  (cytosol)
   Genes: fig_511145_12_peg_4062_b3941_VBIEscCol129921_4062_

Genes: fig_511145_12_peg_3006_b2912_VBIEscCol129921_3006_, fig_511145_12_peg_1280_b1232_VBIEscCol129921_1280_, fig_511145_12_peg_1478_b1415_VBIEscCol129921_1478_, fig_511145_12_peg_118_b0116_VBIEscCol129921_0118_, fig_511145_12_peg_311_b0304_VBIEscCol129921_0311_, fig_511145_12_peg_2998_b2903_VBIEscCol129921_2998_, fig_511145_12_peg_2999_b2904_VBIEscCol129921_2999_, fig_511145_12_peg_3000_b2905_VBIEscCol129921_3000_, fig_511145_12_peg_550_b0529_VBIEscCol129921_0550_, fig_511145_12_peg_4062_b3941_VBIEscCol129921_4062_, fig_511145_12_peg_2653_b2551_VBIEscCol129921_2653_